One subsystem of EMBL GEMs Moraxella catarrhalis BBH18, a genome-scale metabolic model of Moraxella catarrhalis BBH18: 42 reactions and 34 genes.
The model file names no subsystems; reactions are grouped by the subsystem or pathway that their identifiers have in BiGG, VMH, KEGG or MetaCyc, so a group may be only a fragment of its pathway.

1. 2 Phosphoglycolate transport inout via proton symport
   H+ [extracellular space] + 2-Phosphoglycolate [extracellular space] ⇌ 2-Phosphoglycolate [cytosol] + H+ [cytosol]

2. 5 Methylthio D ribose transport inout via proton symport
   5-Methylthio-D-ribose [extracellular space] + H+ [extracellular space] ⇌ 5-Methylthio-D-ribose [cytosol] + H+ [cytosol]

3. Adenosine transport in via proton symport
   Adenosine [extracellular space] + H+ [extracellular space] → Adenosine [cytosol] + H+ [cytosol]

4. L asparagine reversible transport via proton symport
   L-Asparagine [extracellular space] + H+ [extracellular space] ⇌ L-Asparagine [cytosol] + H+ [cytosol]

5. Calcium transport inout via proton antiporter
   Calcium [cytosol] + H+ [extracellular space] ⇌ H+ [cytosol] + Calcium [extracellular space]
   Genes: WP_013108253.1

6. Citrulline reversible transport via proton symport
   H+ [extracellular space] + L-Citrulline [extracellular space] ⇌ L-Citrulline [cytosol] + H+ [cytosol]

7. Citrate transport in via Ni complex
   Citrate [extracellular space] + H+ [extracellular space] + Nickel [extracellular space] → Citrate [cytosol] + H+ [cytosol] + Nickel [cytosol]

8. Cobalt (Co+2) transport via diffusion (extracellular to cytoplasm)
   Co2+ [cytosol] ⇌ Co2+ [extracellular space]
   Genes: DQN50_RS03940 [WP_003659657_1]

9. Chromate transport out via proton antiport
   H+ [extracellular space] + Chromate [cytosol] → H+ [cytosol] + Chromate [extracellular space]

10. Copper export via ATPase, EC 3.6.3.4
   ATP [cytosol] + Cu2+ [cytosol] + H2O [cytosol] → ADP [cytosol] + H+ [cytosol] + Phosphate [cytosol] + Cu2+ [extracellular space]
   Genes: WP_003664410.1 or WP_013107980.1

11. Diacetyl transport out via proton antiport
   H+ [extracellular space] + Diacetyl [cytosol] → H+ [cytosol] + Diacetyl [extracellular space]

12. D-alanine transport via proton symport
   D-Alanine [extracellular space] + H+ [extracellular space] ⇌ D-Alanine [cytosol] + H+ [cytosol]
   Genes: WP_003659239.1 or WP_013107766.1

13. Dipeptide transport via ABC system  cgly
   ATP [cytosol] + H2O [cytosol] + Cys-Gly [extracellular space] → ADP [cytosol] + Cys-Gly [cytosol] + H+ [cytosol] + Phosphate [cytosol]
   Genes: DQN50_RS06205 [WP_003657522_1] and DQN50_RS06215 [WP_003657525_1] and oppC [WP_003660286_1] and WP_013108079.1

14. Iron (II) transport via ABC system
   ATP [cytosol] + H2O [cytosol] + Fe2+ [extracellular space] → ADP [cytosol] + Fe2+ [cytosol] + H+ [cytosol] + Phosphate [cytosol]
   Genes: hflX [WP_013107828_1]

15. Fumarate reversible transport via symport
   Fumarate [extracellular space] + H+ [extracellular space] ⇌ Fumarate [cytosol] + H+ [cytosol]
   Genes: WP_003660730.1

16. Glucose 1 phosphate transport via phosphate antiport
   2 Phosphate [cytosol] + D-Glucose 1-phosphate [extracellular space] → D-Glucose 1-phosphate [cytosol] + 2 Phosphate [extracellular space]

17. Glucose-6-phosphate transport via phosphate antiport
   2 Phosphate [cytosol] + D-Glucose 6-phosphate [extracellular space] → D-Glucose 6-phosphate [cytosol] + 2 Phosphate [extracellular space]

18. L glutamate transport via proton symport  reversible
   L-Glutamate [extracellular space] + H+ [extracellular space] ⇌ L-Glutamate [cytosol] + H+ [cytosol]
   Genes: WP_003666588.1

19. Na+/glutamate symport
   L-Glutamate [extracellular space] + Sodium [extracellular space] → L-Glutamate [cytosol] + Sodium [cytosol]
   Genes: WP_003666588.1

20. Glycine betaine transport via ABC system
   ATP [cytosol] + H2O [cytosol] + Glycine betaine [extracellular space] → ADP [cytosol] + Glycine betaine [cytosol] + H+ [cytosol] + Phosphate [cytosol]

21. Glycine betaine transport via proton symport, reversible
   Glycine betaine [extracellular space] + H+ [extracellular space] ⇌ Glycine betaine [cytosol] + H+ [cytosol]
   Genes: WP_003660782.1

22. Hexadecanoate transport via proton symport
   H+ [periplasm] + Hexadecanoate (n-C16:0) [periplasm] → H+ [cytosol] + Hexadecanoate (n-C16:0) [cytosol]
   Genes: WP_003663786.1

23. Indoleacetaldehyde transport  extracellular
   Indole 3 acetaldehyde [cytosol] ⇌ Indole 3 acetaldehyde [extracellular space]

24. Inositol transport in via proton symport
   H+ [extracellular space] + Myo-Inositol [extracellular space] ⇌ H+ [cytosol] + Myo-Inositol [cytosol]

25. Potassium transport via uniport (facilitated diffusion)
   Potassium [extracellular space] → Potassium [cytosol]
   Genes: DQN50_RS06040 [WP_003657487_1]

26. L-leucine transport in via sodium symport
   L-Leucine [periplasm] + Sodium [periplasm] ⇌ L-Leucine [cytosol] + Sodium [cytosol]

27. L lysine transport out via proton antiport reversible
   L-Lysine [cytosol] + H+ [extracellular space] → H+ [cytosol] + L-Lysine [extracellular space]
   Genes: leuE [WP_003657084_1]

28. L malate reversible transport via proton symport
   H+ [extracellular space] + L-Malate [extracellular space] ⇌ H+ [cytosol] + L-Malate [cytosol]
   Genes: WP_003660730.1

29. L-methionine transport via ABC system
   ATP [cytosol] + H2O [cytosol] + L-Methionine [extracellular space] → ADP [cytosol] + H+ [cytosol] + L-Methionine [cytosol] + Phosphate [cytosol]
   Genes: DQN50_RS00820 [WP_003656298_1] and WP_003665053.1 and WP_013107676.1

30. Magnesium transport in/out via permease (no H+)
   Magnesium [extracellular space] → Magnesium [cytosol]
   Genes: DQN50_RS03940 [WP_003659657_1]

31. NADH: quinone oxidoreductas, NQR-type
   4 H+ [cytosol] + Sodium [cytosol] + NADH [cytosol] + Ubiquinone-8 [cytosol] → NAD+ [cytosol] + Ubiquinol-8 [cytosol] + 3 H+ [periplasm] + Sodium [periplasm]
   Genes: nqrE [WP_003657760_1] and DQN50_RS06950 [WP_003657762_1] and DQN50_RS06945 [WP_003657764_1] and WP_003658466.1 and WP_003674150.1 and WP_013108126.1

32. Sodium proton antiporter (H:NA is 2)
   Sodium [cytosol] + 2 H+ [extracellular space] → 2 H+ [cytosol] + Sodium [extracellular space]
   Genes: nhaA [WP_003660346_1] or WP_013107881.1

33. Nitrate transport in via proton symport
   Nitrate [cytosol] + H+ [extracellular space] → H+ [cytosol] + Nitrate [extracellular space]

34. O-antigen unit (O5) translocase
   H+ [periplasm] + Undecaprenyl diphosphate galactose-rhamnose-mannose-abequose-acetyl [cytosol] → H+ [cytosol] + Undecaprenyl diphosphate galactose-rhamnose-mannose-abequose-acetyl [periplasm]

35. O-antigen unit (O5) translocase
   Undecaprenyl diphosphate galactose-rhamnose-mannose-abequose-acetyl [periplasm] → Undecaprenyl diphosphate galactose-rhamnose-mannose-abequose-acetyl [extracellular space]

36. Phosphate transport via ABC system, EC 3.6.3.27
   ATP [cytosol] + H2O [cytosol] + Phosphate [extracellular space] → ADP [cytosol] + H+ [cytosol] + 2 Phosphate [cytosol]
   Genes: pstC [WP_003657367_1] and WP_003674349.1 and WP_013108217.1 and WP_013108218.1

37. Sulfate transport in via proton symport
   H+ [extracellular space] + Sulfate [extracellular space] → H+ [cytosol] + Sulfate [cytosol]
   Genes: WP_013108219.1

38. Sulfur diffusion
   Sulfur [extracellular space] ⇌ Sulfur [cytosol]
   Genes: none (spontaneous)

39. Sulfate transport via ABC system, EC 3.6.3.25
   ATP [cytosol] + H2O [cytosol] + Sulfate [extracellular space] → ADP [cytosol] + H+ [cytosol] + Phosphate [cytosol] + Sulfate [cytosol]
   Genes: WP_013108219.1

40. Thymine transport inout via proton symport
   H+ [extracellular space] + Thymine [extracellular space] ⇌ H+ [cytosol] + Thymine [cytosol]

41. Thiosulfate transport via ABC system, EC 3.6.3.25
   ATP [cytosol] + H2O [cytosol] + Thiosulfate [extracellular space] → ADP [cytosol] + H+ [cytosol] + Phosphate [cytosol] + Thiosulfate [cytosol]
   Genes: WP_013108219.1

42. Uracil transport in via proton symport
   H+ [extracellular space] + Uracil [extracellular space] → H+ [cytosol] + Uracil [cytosol]
   Genes: DQN50_RS02390 [WP_013107765_1]

Genes: WP_013108253.1, DQN50_RS03940, WP_003664410.1, WP_013107980.1, WP_003659239.1, WP_013107766.1, DQN50_RS06205, DQN50_RS06215, oppC, WP_013108079.1, hflX, WP_003660730.1, WP_003666588.1, WP_003660782.1, WP_003663786.1, DQN50_RS06040, leuE, DQN50_RS00820, WP_003665053.1, WP_013107676.1, nqrE, DQN50_RS06950, DQN50_RS06945, WP_003658466.1, WP_003674150.1, WP_013108126.1, nhaA, WP_013107881.1, pstC, WP_003674349.1, WP_013108217.1, WP_013108218.1, WP_013108219.1, DQN50_RS02390

Subsystem: Transport